Nitrogen metabolism in Paenibacillus polymyxa (strain SC2)
Subsystem of Path2Models BMID000000140438, a genome-scale metabolic model of Paenibacillus polymyxa (strain SC2). It holds 21 reactions and 47 genes.
The model assigns no subsystems; reactions are grouped by the KEGG pathway of their KEGG reaction, so a group may be only a fragment of its pathway. Arrows are two-way because the pipeline did not curate directions.

reaction | equation | compartment | EC | gene rule | PMID
L-Glutamate:ammonia ligase (ADP-forming) | H(+) + L-glutamine zwitterion + ADP + phosphate <-> NH4(+) + ATP + L-glutamate | intracellular | 6.3.1.2 | PPSC2_c1530 or PPSC2_c2977 or PPSC2_c2793 or MetaCyc_GBY1_1613_MONOMER or MetaCyc_GBY1_3070_MONOMER | -
L-Glutamate:NADP+ oxidoreductase (transaminating) | H(+) + 2-oxoglutarate + L-glutamine zwitterion + NADPH <-> NADP(+) + 2 L-glutamate | intracellular | 1.4.1.13 | PPSC2_c2883 or PPSC2_c3896 or PPSC2_c0234 or PPSC2_c1243 or PPSC2_c4223 or MetaCyc_GBY1_1271_MONOMER or MetaCyc_GBY1_3136_MONOMER | -
L-glutamate:NAD+ oxidoreductase (transaminating) | H(+) + NADH(2-) + 2-oxoglutarate + L-glutamine zwitterion <-> NAD(+) + 2 L-glutamate | intracellular | 1.4.1.14 | PPSC2_c2883 or PPSC2_c3896 or PPSC2_c0234 or PPSC2_c1243 or PPSC2_c4223 or MetaCyc_GBY1_1271_MONOMER or MetaCyc_GBY1_3136_MONOMER | -
L-Glutamate:NADP+ oxidoreductase (deaminating) | H2O + NADP(+) + L-glutamate <-> H(+) + NH4(+) + 2-oxoglutarate + NADPH | intracellular | 1.4.1.13, 1.4.1.2, 1.4.1.3, 1.4.1.4 | PPSC2_c3896 or PPSC2_c2883 or MetaCyc_GBY1_3993_MONOMER or MetaCyc_GBY1_1271_MONOMER or MetaCyc_GBY1_3136_MONOMER | -
L-glutamate:ferredoxin oxidoreductase (transaminating) | 2 H(+) + 2 reduced ferredoxin + 2-oxoglutarate + L-glutamine zwitterion <-> 2 oxidized ferredoxin + 2 L-glutamate | intracellular | 1.4.7.1 | PPSC2_c1196 or MetaCyc_GBY1_1271_MONOMER or MetaCyc_GBY1_3136_MONOMER | -
nitrite:ferredoxin oxidoreductase | nitrite + 2 oxidized ferredoxin + H2O <-> 2 reduced ferredoxin + nitrate | intracellular | 1.7.7.2 | PPSC2_c3362 or PPSC2_c3848 or PPSC2_c3849 or PPSC2_c3850 or PPSC2_c3851 or MetaCyc_GBY1_2103_MONOMER or MetaCyc_GBY1_3456_MONOMER or MetaCyc_GBY1_3947_MONOMER or MetaCyc_GBY1_3948_MONOMER | -
reduced ferredoxin:dinitrogen oxidoreductase (ATP-hydrolysing) | 8 H(+) + 8 reduced ferredoxin + 16 H2O + 16 ATP + dinitrogen <-> 2 NH4(+) + 8 oxidized ferredoxin + 16 ADP + 16 phosphate + H2 | intracellular | 1.18.6.1 | PPSC2_c3012 or MetaCyc_GBY1_3105_MONOMER | -
Ammonia:ferredoxin oxidoreductase | 7 H(+) + nitrite + 6 reduced ferredoxin <-> NH4(+) + 6 oxidized ferredoxin + 2 H2O | intracellular | 1.7.7.1 | PPSC2_c0682 or PPSC2_c0683 or PPSC2_c3358 or PPSC2_c3359 or PPSC2_c5202 | -
L-glutamate:NAD+ oxidoreductase (deaminating) | H2O + NAD(+) + L-glutamate <-> H(+) + NADH(2-) + NH4(+) + 2-oxoglutarate | intracellular | 1.4.1.2, 1.4.1.3, 1.4.1.4 | PPSC2_c3896 or PPSC2_c2883 | -
ammonia:NAD+ oxidoreductase | 2 H(+) + NADH(2-) + hydroxylamine <-> NH4(+) + H2O + NAD(+) | intracellular | 1.7.1.10, 1.7.99.1 | PPSC2_c1122 or MetaCyc_GBY1_1197_MONOMER | -
NIRBD-RXN.c | 5 H(+) + 3 NADH(2-) + nitrite <-> NH4(+) + 2 H2O + 3 NAD(+) | intracellular | 1.6.6.-, 1.7.1.4 | PPSC2_c0682 or PPSC2_c0683 or PPSC2_c3358 or PPSC2_c3359 or PPSC2_c5202 | -
nitrite:NAD+ oxidoreductase | H(+) + NADH(2-) + nitrate <-> nitrite + H2O + NAD(+) | intracellular | 1.17.3.2, 1.7.1.1, 1.7.1.2 | PPSC2_c3362 or PPSC2_c3848 or PPSC2_c3849 or PPSC2_c3850 or PPSC2_c3851 | -
nitrite:acceptor oxidoreductase | nitrite + H2O + an oxidized electron acceptor <-> nitrate + AH2 | intracellular | 1.7.99.4 | PPSC2_c3362 or PPSC2_c3848 or PPSC2_c3849 or PPSC2_c3850 or PPSC2_c3851 or MetaCyc_GBY1_2103_MONOMER or MetaCyc_GBY1_3945_MONOMER or MetaCyc_GBY1_3947_MONOMER or MetaCyc_GBY1_3948_MONOMER | -
nitrite:NADP+ oxidoreductase | H(+) + nitrate + NADPH <-> nitrite + H2O + NADP(+) | intracellular | 1.7.1.1, 1.7.1.2, 1.7.1.3 | PPSC2_c3362 or PPSC2_c3848 or PPSC2_c3849 or PPSC2_c3850 or PPSC2_c3851 or MetaCyc_GBY1_2103_MONOMER or MetaCyc_GBY1_3456_MONOMER or MetaCyc_GBY1_3947_MONOMER or MetaCyc_GBY1_3948_MONOMER | -
Nitrite reductase (NAD(P)H) | 5 H(+) + nitrite + 3 NADPH <-> NH4(+) + 2 H2O + 3 NADP(+) | intracellular | 1.7.1.4 | PPSC2_c0682 or PPSC2_c0683 or PPSC2_c3358 or PPSC2_c3359 or PPSC2_c5202 or MetaCyc_GBY1_754_MONOMER or MetaCyc_GBY1_755_MONOMER or MetaCyc_GBY1_3453_MONOMER or MetaCyc_GBY1_3457_MONOMER | -
Reduced flavodoxin:dinitrogen oxidoreductase (ATP-hydrolysing) | H2O + ATP + 6 a reduced flavodoxin + dinitrogen <-> 2 NH4(+) + 6 an oxidized flavodoxin + ADP + phosphate | intracellular | 1.19.6.1 | PPSC2_c3012 | -
ammonia:ferricytochrome-c oxidoreductase | 6 H(+) + nitrite + 6 ferrocytochrome c <-> NH4(+) + 2 H2O + 6 ferricytochrome c | intracellular | 1.7.2.2 | PPSC2_c0682 or PPSC2_c0683 or PPSC2_c3358 or PPSC2_c3359 or PPSC2_c5202 | -
Carbon-dioxide:ammonia ligase (ADP-forming,carbamate-phosphorylating) | 3 H(+) + carbamoyl phosphate(2-) + 2 ADP + phosphate <-> CO(2) + NH4(+) + H2O + 2 ATP | intracellular | 6.3.4.16 | MetaCyc_GBY1_3349_MONOMER or MetaCyc_GBY1_3618_MONOMER or MetaCyc_GBY1_3619_MONOMER | -
carbonate hydro-lyase (carbon-dioxide-forming) | H(+) + bicarbonate <-> CO(2) + H2O | intracellular | 1.6.5.4, 4.2.1.1 | PPSC2_c0331 or PPSC2_c2999 or MetaCyc_GBY1_352_MONOMER or MetaCyc_GBY1_3191_MONOMER | -
Nitrile aminohydrolase | 2 H2O + a nitrile <-> NH4(+) + fatty acid anion | intracellular | 3.5.5.1, 3.5.5.2, 3.5.5.5, 3.5.5.7 | MetaCyc_GBY1_2557_MONOMER or MetaCyc_GBY1_3149_MONOMER | -
ethylnitronate:oxygen 2-oxidoreductase (nitrite-forming) | H(+) + nitrite + H2O + flavin mononucleotide + acetaldehyde <-> FMNH2 + nitroethane + dioxygen | intracellular | 1.13.12.16 | PPSC2_c2611 | -

Genes: PPSC2_c2883, PPSC2_c3896, PPSC2_c0234, PPSC2_c1243, PPSC2_c4223, MetaCyc_GBY1_1271_MONOMER, MetaCyc_GBY1_3136_MONOMER, MetaCyc_GBY1_3993_MONOMER, PPSC2_c1530, PPSC2_c2977, PPSC2_c2793, MetaCyc_GBY1_1613_MONOMER, MetaCyc_GBY1_3070_MONOMER, PPSC2_c1196, PPSC2_c3362, PPSC2_c3848, PPSC2_c3849, PPSC2_c3850, PPSC2_c3851, MetaCyc_GBY1_2103_MONOMER, MetaCyc_GBY1_3945_MONOMER, MetaCyc_GBY1_3947_MONOMER, MetaCyc_GBY1_3948_MONOMER, PPSC2_c2611, PPSC2_c1122, MetaCyc_GBY1_1197_MONOMER, PPSC2_c0682, PPSC2_c0683, PPSC2_c3358, PPSC2_c3359, PPSC2_c5202, MetaCyc_GBY1_754_MONOMER, MetaCyc_GBY1_755_MONOMER, MetaCyc_GBY1_3453_MONOMER, MetaCyc_GBY1_3457_MONOMER, PPSC2_c0331, PPSC2_c2999, MetaCyc_GBY1_352_MONOMER, MetaCyc_GBY1_3191_MONOMER, PPSC2_c3012, MetaCyc_GBY1_3456_MONOMER, MetaCyc_GBY1_3105_MONOMER, MetaCyc_GBY1_3349_MONOMER, MetaCyc_GBY1_3618_MONOMER, MetaCyc_GBY1_3619_MONOMER, MetaCyc_GBY1_2557_MONOMER, MetaCyc_GBY1_3149_MONOMER